# Cardiolipin Biosynthesis CL(12:0/12:0/a-17:0/18:0) (SMP0263611)

Organism: Mus musculus
Category: Metabolite Pathway / Metabolic

## Summary
Cardiolipin (CL) is an important component of the inner mitochondrial membrane where it constitutes about 20% of the total lipid composition. It is essential for the optimal function of numerous enzymes that are involved in mitochondrial energy metabolism (Wikipedia). Cardiolipin biosynthesis occurs mainly in the mitochondria, but there also exists an alternative synthesis route for CDP-diacylglycerol that takes place in the endoplasmic reticulum. This second route may supplement this pathway. All membrane-localized enzymes are coloured dark green in the image. First, dihydroxyacetone phosphate (or glycerone phosphate) from glycolysis is used by the cytosolic enzyme glycerol-3-phosphate dehydrogenase [NAD(+)] to synthesize sn-glycerol 3-phosphate. Second, the mitochondrial outer membrane enzyme glycerol-3-phosphate acyltransferase esterifies an acyl-group to the sn-1 position of sn-glycerol 3-phosphate to form 1-acyl-sn-glycerol 3-phosphate (lysophosphatidic acid or LPA). Third, the enzyme 1-acyl-sn-glycerol-3-phosphate acyltransferase converts LPA into phosphatidic acid (PA or 1,2-diacyl-sn-glycerol 3-phosphate) by esterifying an acyl-group to the sn-2 position of the glycerol backbone. PA is then transferred to the inner mitochondrial membrane to continue cardiolipin synthesis. Fourth, magnesium-dependent phosphatidate cytidylyltransferase catalyzes the conversion of PA into CDP-diacylglycerol. Fifth, CDP-diacylglycerol--glycerol-3-phosphate 3-phosphatidyltransferase synthesizes phosphatidylglycerophosphate (PGP). Sixth, phosphatidylglycerophosphatase and protein-tyrosine phosphatase dephosphorylates PGP to form phosphatidylglycerol (PG). Last, cardiolipin synthase catalyzes the synthesis of cardiolipin by transferring a phosphatidyl group from a second CDP-diacylglycerol to PG. It requires a divalent metal cation cofactor.

## References
PMID 3027100, PMID 3755721, PMID 3015943, PMID 1721057, PMID 16682971, PMID 16141072